Alanine and Aspartate Metabolism in Achromobacter xylosoxidans
Subsystem of Achromobacter xylosoxidans GCA_013282235.1 (cristalzucsd/Achromobacter_xylosoxidans), a genome-scale metabolic model of Achromobacter xylosoxidans. It holds 9 reactions and 8 genes.
The model file names no subsystems; reactions are grouped by the subsystem or pathway that their identifiers have in BiGG, VMH, KEGG or MetaCyc, so a group may be only a fragment of its pathway.

reaction | equation | compartment | EC | gene rule | PMID
ALAR: Alanine racemase | L-Alanine <=> D-Alanine | cytoplasm | 5.1.1.1 | G_QKI71265__46__1 or G_QKI68625__46__1 | -
DAAD: D-Amino acid dehydrogenase | H2O + D-Alanine + FAD => FADH2 + Ammonium + Pyruvate | cytoplasm | 1.4.99.1 | G_QKI72886__46__1 | -
ALATA_L: L-alanine transaminase | 2-Oxoglutarate + L-Alanine <=> L-Glutamate + Pyruvate | cytoplasm | 2.6.1.2 | G_QKI72116__46__1 | -
ASPTA: Aspartate transaminase | 2-Oxoglutarate + L-Aspartate <=> L-Glutamate + Oxaloacetate | cytoplasm | 2.6.1.1 | G_QKI68497__46__1 or G_QKI68497__46__1 | -
ASNNpp: L-asparaginase | H2O + L-Asparagine => Ammonium + L-Aspartate | periplasm | 3.5.1.38, 3.5.5.4, 3.5.1.1 | G_QKI70540__46__1 | -
ASPT: L-aspartase | L-Aspartate => Ammonium + Fumarate | cytoplasm | 4.3.1.1 | G_QKI71463__46__1 | -
ASNN: L-asparaginase | H2O + L-Asparagine => L-Aspartate + Ammonium | cytoplasm | 3.5.1.38, 3.5.5.4, 3.5.1.1 | G_QKI70540__46__1 | -
ASNS2: Asparagine synthetase | L-Aspartate + Ammonium + ATP => H+ + Diphosphate + AMP + L-Asparagine | cytoplasm | 6.3.1.1, 6.3.5.4 | G_QKI69902__46__1 | -
ASNS1: Asparagine synthase (glutamine-hydrolysing) | L-Aspartate + ATP + L-Glutamine + H2O => H+ + Diphosphate + L-Glutamate + AMP + L-Asparagine | cytoplasm | 6.3.5.4 | G_QKI69902__46__1 | -

Genes: G_QKI71265__46__1, G_QKI68625__46__1, G_QKI72116__46__1, G_QKI68497__46__1, G_QKI71463__46__1, G_QKI70540__46__1, G_QKI69902__46__1, G_QKI72886__46__1